Bacteroides cellulosilyticus DSM 14838 (cgj-tang/MAMBO_MCMC_run): Inositol phosphate metabolism
Organism: Bacteroides cellulosilyticus DSM 14838
3 reactions and 2 genes.
The model file names no subsystems; reactions are grouped by the subsystem or pathway that their identifiers have in BiGG, VMH, KEGG or MetaCyc, so a group may be only a fragment of its pathway.

- 1D-myo-inositol 1-phosphate(2-) ⇌ D-Glucose 6-phosphate in the cytosol. Myo-inositol-1-phosphate isomerase (EC 5.5.1.4), encoded by 0000000.0.peg.4487 [g546].
- H2O + 1D-myo-inositol 3-phosphate(2-) → myo-inositol + phosphate in the cytosol. myo-inositol 3-phosphatase (EC 3.1.3.25), encoded by 0000000.0.peg.2185 [g547].
- H2O + 1D-myo-inositol 4-phosphate(2-) → myo-inositol + phosphate in the cytosol. myo-inositol 4-phosphatase (EC 3.1.3.25), encoded by 0000000.0.peg.2185 [g547].